Fatty Acid Metabolism in Acidaminobacter hydrogenoformans DSM 2784
Subsystem of EMBL GEMs Acidaminobacter hydrogenoformans DSM 2784, a genome-scale metabolic model of Acidaminobacter hydrogenoformans DSM 2784. It holds 3 reactions.
The model file names no subsystems; reactions are grouped by the subsystem or pathway that their identifiers have in BiGG, VMH, KEGG or MetaCyc, so a group may be only a fragment of its pathway.

- ATP + 7 CoA + 6 FAD + 6 H2O + 6 NAD+ + Tetradecanoate (n-C14:0) → 7 Acetyl-CoA + AMP + 6 FADH2 + 6 H+ + 6 NADH + Diphosphate in the cytosol. Fatty acid oxidation (tetradecanoate), no gene assigned.
- ATP + 9 CoA + 7 FAD + 8 H2O + 8 NAD+ + Octadecenoate (n-C18:1) → 9 Acetyl-CoA + AMP + 7 FADH2 + 8 H+ + 8 NADH + Diphosphate in the cytosol. FAO10, no gene assigned.
- ATP + 9 CoA + 8 FAD + 8 H2O + 8 NAD+ + Octadecanoate (n-C18:0) → 9 Acetyl-CoA + AMP + 8 FADH2 + 8 H+ + 8 NADH + Diphosphate in the cytosol. Fatty acid oxidation (octadecanoate), no gene assigned.